One subsystem of ixeh674 (xw685813-arch/ecixeh674), a genome-scale metabolic model of an organism or community that the file does not name: 12 reactions and 10 genes.
The model file names no subsystems; reactions are grouped by the subsystem or pathway that their identifiers have in BiGG, VMH, KEGG or MetaCyc, so a group may be only a fragment of its pathway.

1. Chorismate hydroxymutase, EC 5.4.4.2, 5.4.99.6
   Chorismate → Isochorismate  (cytosol)
   Genes: Ethha_0620
   Rhea 18988; KEGG R01717; MetaNetX MNXR100784

2. chorismate pyruvate-lyase (4-hydroxybenzoate-forming), EC 4.1.3.40
   Chorismate → Pyruvate + 4-Hydroxybenzoate  (cytosol)
   Rhea 16508, 16506; KEGG R01302; MetaNetX MNXR96711

3. all-trans-octaprenyl-diphosphate:4-hydroxybenzoate 3-octaprenyltransferase, EC 2.5.1.-, 2.5.1.39
   4-Hydroxybenzoate + Farnesylfarnesylgeraniol → PPi + H+ + 3-Octaprenyl-4-hydroxybenzoate  (cytosol)
   Rhea 27785, 27783; KEGG R05615; MetaNetX MNXR100566

4. 3-octaprenyl-4-hydroxybenzoate carboxy-lyase, EC 4.1.1.-
   H+ + 3-Octaprenyl-4-hydroxybenzoate → CO2 + 2-Octaprenylphenol  (cytosol)
   Rhea 27779, 27781; KEGG R04986; MetaNetX MNXR102201

5. L-Tyrosine:2-oxoglutarate aminotransferase, EC 2.6.1.57, 2.6.1.1, 2.6.1.5, 2.6.1.9
   2-Oxoglutarate + L-Tyrosine ⇌ L-Glutamate + p-hydroxyphenylpyruvate  (cytosol)
   Genes: (Ethha_2246 and Ethha_1439) or (Ethha_2246 and Ethha_2692) or Ethha_2204 or Ethha_1725 or Ethha_1729
   Rhea 15096; KEGG R00734; MetaNetX MNXR105000

6. S-adenosyl-L-methionine:3-(all-trans-octaprenyl)benzene-1,2-diol 2-O-methyltransferase, EC 2.1.1.222
   S-Adenosyl-L-methionine + 2-Octaprenyl-6-hydroxyphenol → S-Adenosyl-homocysteine + H+ + 2-Octaprenyl-6-methoxyphenol  (cytosol)
   Rhea 27771, 27773; KEGG R04988; MetaNetX MNXR102170

7. rxn03396, EC 1.14.13.-
   NADPH + O2 + 2-Octaprenyl-6-methoxyphenol → H2O + NADP + H+ + 2-Octaprenyl-6-methoxy-1,4-benzoquinone  (cytosol)
   KEGG R04989; MetaNetX MNXR109273

8. rxn03397_c0, EC 2.1.1.201
   S-Adenosyl-L-methionine + 2-Octaprenyl-6-methoxy-1,4-benzoquinone → S-Adenosyl-homocysteine + H+ + 2-Octaprenyl-3-methyl-6-methoxy-1,4-benzoquinone  (cytosol)
   Genes: Ethha_0127
   Rhea 27775, 44755; KEGG R04990; MetaNetX MNXR105158

9. 2-Octaprenyl-3-methyl-6-methoxy-1,4-benzoquinone ,NADPH2:oxygen oxidoreductase, EC 1.14.13.-
   NADPH + O2 + H+ + 2-Octaprenyl-3-methyl-6-methoxy-1,4-benzoquinone → H2O + NADP + 2-Octaprenyl-3-methyl-5-hydroxy-6-methoxy-1,4-benzoquinone  (cytosol)
   KEGG R06146; MetaNetX MNXR110037

10. 3-demethylubiquinone-9 3-o-methyltransferase, EC 2.1.1.64
   S-Adenosyl-L-methionine + 2-Octaprenyl-3-methyl-5-hydroxy-6-methoxy-1,4-benzoquinone → S-Adenosyl-homocysteine + H+ + Ubiquinone-8  (cytosol)
   Genes: Ethha_2367 or Ethha_0121
   Rhea 28680; KEGG R05614; MetaNetX MNXR109714

11. (1R,6R)-6-hydroxy-2-succinylcyclohexa-2,4-diene-1-carboxylate hydrolyase (2-succinylbenzoate-forming), EC 4.2.1.113
   SHCHC → H2O + Succinylbenzoate  (cytosol)
   Rhea 10199, 10197; KEGG R04031; MetaNetX MNXR108605

12. O-Succinylbenzoate:CoA ligase (AMP-forming), EC 6.2.1.26
   ATP + CoA + Succinylbenzoate → PPi + AMP + H+ + Succinylbenzoyl-CoA  (cytosol)
   Rhea 17012, 17010; KEGG R04030; MetaNetX MNXR142014, MNXR104612

Subsystem: Ubiquinone and other terpenoid-quinone biosynthesis